A KEGG organism pathway
Organism: Methanonatronarchaeum sp. AMET6-2 (Prokaryotes > Archaea > Methanobacteriota > Methanonatronarchaeum)
Derived from the reference map by orthology, which does not show that the pathway is active here.

Reaction sequence 1 (genes listed for only part of it):
1) L-Methionine => S-Adenosyl-L-methionine. Orthophosphate + Diphosphate + S-Adenosyl-L-methionine <=> ATP + L-Methionine + H2O (R00177, EC 2.5.1.6). Catalysed by S-adenosylmethionine synthetase: MU439_03930.
2) S-Adenosyl-L-methionine => S-Adenosyl-L-homocysteine. S-Adenosyl-L-methionine + DNA cytosine <=> S-Adenosyl-L-homocysteine + 5-Methylcytosine in DNA (R04858, EC 2.1.1.37). Catalysed by DNA (cytosine-5)-methyltransferase 1: MU439_07025.
3) S-Adenosyl-L-homocysteine => L-Homocysteine. S-Adenosyl-L-homocysteine + H2O <=> Adenosine + L-Homocysteine (R00192, EC 3.13.2.1). Catalysed by adenosylhomocysteinase: MU439_06270.
4) L-Serine + L-Homocysteine => L-Cystathionine. Reaction R01290. No gene is listed for this step.

Further reactions:
Tetrahydrofolate <=> 5,10-Methylenetetrahydrofolate. 5,10-Methylenetetrahydrofolate + Glycine + H2O <=> Tetrahydrofolate + L-Serine (R00945, EC 2.1.2.1). Catalysed by glycine hydroxymethyltransferase: MU439_03395.
5,10-Methylenetetrahydrofolate <=> Tetrahydrofolate. 5,10-Methylenetetrahydrofolate + dUMP + NADPH + H+ <=> Tetrahydrofolate + dTMP + NADP+ (R06613, EC 2.1.1.148). Catalysed by thymidylate synthase (FAD): thyX (MU439_03350).

This pathway is One carbon pool by folate - Methanonatronarchaeum sp. AMET6-2.
KEGG pathway meam00670
Class: Metabolism > Metabolism of cofactors and vitamins
